Cardiolipin Biosynthesis CL(i-15:0/i-16:0/a-17:0/18:2(9Z,11Z)) (PW545596)

Organism: Mus musculus
Category: Metabolic
Propagated by homology from PW465750

Summary
Cardiolipin (CL) is an important component of the inner mitochondrial membrane where it constitutes about 20% of the total lipid composition. It is essential for the optimal function of numerous enzymes that are involved in mitochondrial energy metabolism (Wikipedia). Cardiolipin biosynthesis occurs mainly in the mitochondria, but there also exists an alternative synthesis route for CDP-diacylglycerol that takes place in the endoplasmic reticulum. This second route may supplement this pathway. All membrane-localized enzymes are coloured dark green in the image. First, dihydroxyacetone phosphate (or glycerone phosphate) from glycolysis is used by the cytosolic enzyme glycerol-3-phosphate dehydrogenase [NAD(+)] to synthesize sn-glycerol 3-phosphate. Second, the mitochondrial outer membrane enzyme glycerol-3-phosphate acyltransferase esterifies an acyl-group to the sn-1 position of sn-glycerol 3-phosphate to form 1-acyl-sn-glycerol 3-phosphate (lysophosphatidic acid or LPA). Third, the enzyme 1-acyl-sn-glycerol-3-phosphate acyltransferase converts LPA into phosphatidic acid (PA or 1,2-diacyl-sn-glycerol 3-phosphate) by esterifying an acyl-group to the sn-2 position of the glycerol backbone. PA is then transferred to the inner mitochondrial membrane to continue cardiolipin synthesis. Fourth, magnesium-dependent phosphatidate cytidylyltransferase catalyzes the conversion of PA into CDP-diacylglycerol. Fifth, CDP-diacylglycerol--glycerol-3-phosphate 3-phosphatidyltransferase synthesizes phosphatidylglycerophosphate (PGP). Sixth, phosphatidylglycerophosphatase and protein-tyrosine phosphatase dephosphorylates PGP to form phosphatidylglycerol (PG). Last, cardiolipin synthase catalyzes the synthesis of cardiolipin by transferring a phosphatidyl group from a second CDP-diacylglycerol to PG. It requires a divalent metal cation cofactor.

Proteins
Glycerol-3-phosphate dehydrogenase [NAD(+)], cytoplasmic (Gpd1, P13707); Glycerol-3-phosphate dehydrogenase [NAD(+)], cytoplasmic (Gpd1, Q5DTS5); 1-Acyl-sn-glycerol-3-phosphate acyltransferase epsilon (Agpat5, Q9D1E8); 1-acyl-sn-glycerol-3-phosphate acyltransferase epsilon (Agpat5, Q8CGN6); Phosphatidate cytidylyltransferase 2 (Cds2, Q99L43); Phosphatidate cytidylyltransferase 2 (Cds2, Q6NSU1); CDP-diacylglycerol--glycerol-3-phosphate 3-phosphatidyltransferase, mitochondrial (Pgs1, Q8BHF7); CDP-diacylglycerol--glycerol-3-phosphate 3-phosphatidyltransferase, mitochondrial (Pgs1, Q8R4R7); Phosphatidylglycerophosphatase and protein-tyrosine phosphatase 1 (Ptpmt1, Q66GT5); Phosphatidylglycerophosphatase and protein-tyrosine phosphatase 1 (Ptpmt1, Q9D622); Glycerol-3-phosphate acyltransferase; Cardiolipin synthase

Genes in the diagram
Gpam, Crls1

Metabolites
CDP-DG(a-17:0/18:2(9Z,11Z)); CDP-DG(i-15:0/i-16:0); Coenzyme A; Cytidine monophosphate; Cytidine triphosphate; Dihydroxyacetone phosphate; Glycerol 3-phosphate; Hydrogen Ion; Isohexadecanoyl-CoA; Isopentadecanoyl-CoA; LysoPA(i-15:0/0:0); NAD; NADH; PG(16:0/16:0); Phosphate; Pyrophosphate; Water

Reactions among these elements
1. Dihydroxyacetone phosphate + NADH => Glycerol 3-phosphate + NAD; catalysed by Glycerol-3-phosphate dehydrogenase [NAD(+)], cytoplasmic (Gpd1)
2. Isopentadecanoyl-CoA + Glycerol 3-phosphate => Coenzyme A + LysoPA(i-15:0/0:0); catalysed by Glycerol-3-phosphate acyltransferase